# Metabolic pathways - Leisingera sp. M523 (part 4 of 8)
KEGG pathway leim01100
Organism: Leisingera sp. M523 (Prokaryotes > Bacteria > Alphaproteobacteria > Leisingera)
Derived from the reference map by orthology, which does not show that the pathway is active here.

## Cobalamin biosynthesis, anaerobic, uroporphyrinogen III => sirohydrochlorin => cobyrinate a,c-diamide (module M00924, partly present)
7. Cobalt-precorrin 5A <=> Cobalt-precorrin 5B. Cobalt-precorrin 5A + H2O <=> Cobalt-precorrin 5B + Acetaldehyde (R07772, EC 3.7.1.12). Catalysed by cobalt-precorrin 5A hydrolase: K3557_12770.
8. Cobalt-precorrin 5B <=> Cobalt-precorrin 6. Reaction R07773. No gene is listed for this step.
9. Cobalt-precorrin 6 <=> Cobalt-dihydro-precorrin 6. Cobalt-precorrin 6 + NADH + H+ <=> Cobalt-dihydro-precorrin 6 + NAD+ (R05812, EC 1.3.1.106). Catalysed by precorrin-6A/cobalt-precorrin-6A reductase: K3557_12760.
10. Cobalt-dihydro-precorrin 6 <=> Cobalt-precorrin 7. Cobalt-dihydro-precorrin 6 + S-Adenosyl-L-methionine <=> Cobalt-precorrin 7 + S-Adenosyl-L-homocysteine + CO2 (R07774, EC 2.1.1.196). Catalysed by precorrin-6B C5,15-methyltransferase / cobalt-precorrin-6B C5,C15-methyltransferase: cbiE.
11. Cobalt-precorrin 7 <=> Cobalt-precorrin 8. Cobalt-precorrin 7 + S-Adenosyl-L-methionine <=> Cobalt-precorrin 8 + S-Adenosyl-L-homocysteine (R07775, EC 2.1.1.289). Catalysed by precorrin-6B C5,15-methyltransferase / cobalt-precorrin-6B C5,C15-methyltransferase: cbiE.
12. Cobalt-precorrin 8 <=> Cobyrinate (R05814, EC 5.4.99.60). Catalysed by precorrin-8X/cobalt-precorrin-8 methylmutase: K3557_12745.
13. Cobyrinate <=> Cob(II)yrinate a,c diamide. Cobyrinate + 2 L-Glutamine + 2 ATP + 2 H2O <=> Cob(II)yrinate a,c diamide + 2 L-Glutamate + 2 ADP + 2 Orthophosphate (R05815, EC 6.3.5.11). Catalysed by cobyrinic acid a,c-diamide synthase: K3557_12780.

## Pentose phosphate pathway (Pentose phosphate cycle) (module M00004, partly present)
1. beta-D-Glucose 6-phosphate <=> D-Glucono-1,5-lactone 6-phosphate. Reaction R02736 (zwf), as in step 1 of module M00008. Alternatively: beta-D-Glucose 6-phosphate + NAD+ <=> D-Glucono-1,5-lactone 6-phosphate + NADH + H+ (R10907, EC 1.1.1.363). Catalysed by glucose-6-phosphate 1-dehydrogenase: zwf.
2. D-Glucono-1,5-lactone 6-phosphate <=> 6-Phospho-D-gluconate. Reaction R02035 (pgl), as in step 2 of module M00008.
3. 6-Phospho-D-gluconate <=> D-Ribulose 5-phosphate. Reaction R01528 or R10221. No gene is listed for this step.
4. D-Ribulose 5-phosphate <=> D-Xylulose 5-phosphate. Reaction R01529 (rpe), as in step 4 of module M00007.
5. From the product of step 3: D-Ribulose 5-phosphate <=> D-Ribose 5-phosphate. Reaction R01056 (rpiA), as in step 5 of module M00007.
6. D-Ribose 5-phosphate + D-Xylulose 5-phosphate <=> Sedoheptulose 7-phosphate + D-Glyceraldehyde 3-phosphate. Reaction R01641 (tkt), as in step 3 of module M00007.
7. Sedoheptulose 7-phosphate + D-Glyceraldehyde 3-phosphate <=> D-Erythrose 4-phosphate + D-Fructose 6-phosphate. Reaction R08575 (fsa), as in step 2 of module M00007.
8. D-Erythrose 4-phosphate + D-Xylulose 5-phosphate <=> D-Fructose 6-phosphate + D-Glyceraldehyde 3-phosphate. Reaction R01067 (tkt), as in step 1 of module M00007.
9. D-Fructose 6-phosphate <=> alpha-D-Glucose 6-phosphate. alpha-D-Glucose 6-phosphate <=> D-Fructose 6-phosphate (R13199, EC 5.3.1.9). Catalysed by glucose-6-phosphate isomerase: pgi (K3557_08895).
10. alpha-D-Glucose 6-phosphate <=> beta-D-Glucose 6-phosphate (R02739, EC 5.3.1.9). Catalysed by glucose-6-phosphate isomerase: pgi.

## Heme biosynthesis, plants and bacteria, glutamate => heme (module M00121, partly present)
1. L-Glutamate <=> L-Glutamyl-tRNA(Glu). tRNA(Glu) + L-Glutamate + ATP <=> L-Glutamyl-tRNA(Glu) + Diphosphate + AMP (R05578, EC 6.1.1.17). Catalysed by glutamyl-tRNA synthetase: gltX (K3557_01080), gltX (K3557_08195).
2. L-Glutamyl-tRNA(Glu) <=> (S)-4-Amino-5-oxopentanoate. Reaction R04109. No gene is listed for this step.
3. (S)-4-Amino-5-oxopentanoate <=> 5-Aminolevulinate. 5-Aminolevulinate <=> (S)-4-Amino-5-oxopentanoate (R02272, EC 5.4.3.8). Catalysed by glutamate-1-semialdehyde 2,1-aminomutase: K3557_02440, K3557_13840.
4. 5-Aminolevulinate <=> Porphobilinogen. 2 5-Aminolevulinate <=> Porphobilinogen + 2 H2O (R00036, EC 4.2.1.24). Catalysed by porphobilinogen synthase: hemB (K3557_09050).
5. Porphobilinogen <=> Hydroxymethylbilane. 4 Porphobilinogen + H2O <=> Hydroxymethylbilane + 4 Ammonia (R00084, EC 2.5.1.61). Catalysed by hydroxymethylbilane synthase: hemC (K3557_14795).
6. Hydroxymethylbilane <=> Uroporphyrinogen III. Hydroxymethylbilane <=> Uroporphyrinogen III + H2O (R03165, EC 4.2.1.75). Catalysed by uroporphyrinogen-III synthase: K3557_18590.
7. Uroporphyrinogen III <=> Coproporphyrinogen III. Uroporphyrinogen III <=> Coproporphyrinogen III + 4 CO2 (R03197, EC 4.1.1.37). Catalysed by uroporphyrinogen decarboxylase: hemE (K3557_14790).
8. Coproporphyrinogen III <=> Protoporphyrinogen IX. Coproporphyrinogen III + Oxygen <=> Protoporphyrinogen IX + 2 CO2 + 2 H2O (R03220, EC 1.3.3.3). Catalysed by coproporphyrinogen III oxidase: hemF (K3557_14865). Alternatively: Coproporphyrinogen III + 2 S-Adenosyl-L-methionine <=> Protoporphyrinogen IX + 2 CO2 + 2 L-Methionine + 2 5'-Deoxyadenosine (R06895, EC 1.3.98.3). Catalysed by oxygen-independent coproporphyrinogen III oxidase: hemN (K3557_15040), hemN (K3557_19190).
9. Protoporphyrinogen IX <=> Protoporphyrin. Protoporphyrinogen IX + 3 Acceptor <=> Protoporphyrin + 3 Reduced acceptor (R12605, EC 1.3.99.-). Catalysed by protoporphyrinogen IX oxidase: K3557_18770.
10. Protoporphyrin <=> Heme. Protoporphyrin + Fe2+ <=> Heme + 2 H+ (R00310, EC 4.98.1.1). Catalysed by protoporphyrin/coproporphyrin ferrochelatase: hemH (K3557_18970).

## KDO2-lipid A biosynthesis, Raetz pathway, LpxL-LpxM type (module M00060, partly present)
1. UDP-N-acetyl-alpha-D-glucosamine <=> UDP-3-O-(3-hydroxytetradecanoyl)-N-acetylglucosamine. (3R)-3-Hydroxytetradecanoyl-[acyl-carrier protein] + UDP-N-acetyl-alpha-D-glucosamine <=> Acyl-carrier protein + UDP-3-O-(3-hydroxytetradecanoyl)-N-acetylglucosamine (R04567, EC 2.3.1.129). Catalysed by UDP-N-acetylglucosamine acyltransferase: lpxA (K3557_09365).
2. UDP-3-O-(3-hydroxytetradecanoyl)-N-acetylglucosamine <=> UDP-3-O-(3-hydroxytetradecanoyl)-D-glucosamine. UDP-3-O-(3-hydroxytetradecanoyl)-N-acetylglucosamine + H2O <=> UDP-3-O-(3-hydroxytetradecanoyl)-D-glucosamine + Acetate (R04587, EC 3.5.1.108). Catalysed by UDP-3-O-[3-hydroxymyristoyl] N-acetylglucosamine deacetylase: lpxC (K3557_11770).
3. UDP-3-O-(3-hydroxytetradecanoyl)-D-glucosamine <=> UDP-2,3-bis(3-hydroxytetradecanoyl)glucosamine. UDP-3-O-(3-hydroxytetradecanoyl)-D-glucosamine + (3R)-3-Hydroxytetradecanoyl-[acyl-carrier protein] <=> UDP-2,3-bis(3-hydroxytetradecanoyl)glucosamine + Acyl-carrier protein (R04550, EC 2.3.1.191). Catalysed by UDP-3-O-[3-hydroxymyristoyl] glucosamine N-acyltransferase: lpxD (K3557_08710).
4. UDP-2,3-bis(3-hydroxytetradecanoyl)glucosamine <=> Lipid X. UDP-2,3-bis(3-hydroxytetradecanoyl)glucosamine + H2O <=> UMP + Lipid X (R04549, EC 3.6.1.54). Catalysed by UDP-2,3-diacylglucosamine hydrolase: lpxI (K3557_09360).
5. UDP-2,3-bis(3-hydroxytetradecanoyl)glucosamine + Lipid X <=> Lipid A disaccharide. UDP-2,3-bis(3-hydroxytetradecanoyl)glucosamine + Lipid X <=> UDP + Lipid A disaccharide (R04606, EC 2.4.1.182). Catalysed by lipid-A-disaccharide synthase: lpxB (K3557_09355).
6. Lipid A disaccharide <=> 2,3,2'3'-Tetrakis(3-hydroxytetradecanoyl)-D-glucosaminyl-1,6-beta-D-glucosamine 1,4'-bisphosphate. ATP + Lipid A disaccharide <=> ADP + 2,3,2'3'-Tetrakis(3-hydroxytetradecanoyl)-D-glucosaminyl-1,6-beta-D-glucosamine 1,4'-bisphosphate (R04657, EC 2.7.1.130). Catalysed by tetraacyldisaccharide 4'-kinase: lpxK (K3557_19555).
7. 2,3,2'3'-Tetrakis(3-hydroxytetradecanoyl)-D-glucosaminyl-1,6-beta-D-glucosamine 1,4'-bisphosphate <=> 3-Deoxy-D-manno-octulosonyl-lipid IV(A). 2,3,2'3'-Tetrakis(3-hydroxytetradecanoyl)-D-glucosaminyl-1,6-beta-D-glucosamine 1,4'-bisphosphate + CMP-3-deoxy-D-manno-octulosonate <=> 3-Deoxy-D-manno-octulosonyl-lipid IV(A) + CMP (R04658, EC 2.4.99.12). Catalysed by 3-deoxy-D-manno-octulosonic-acid transferase: K3557_11530, K3557_19560.
8. 3-Deoxy-D-manno-octulosonyl-lipid IV(A) <=> KDO2-lipid IVA. 3-Deoxy-D-manno-octulosonyl-lipid IV(A) + CMP-3-deoxy-D-manno-octulosonate <=> KDO2-lipid IVA + CMP (R05074, EC 2.4.99.13). Catalysed by 3-deoxy-D-manno-octulosonic-acid transferase: K3557_11530, K3557_19560.
9. KDO2-lipid IVA <=> Lauroyl-KDO2-lipid IV(A). Dodecanoyl-[acyl-carrier protein] + KDO2-lipid IVA <=> Lauroyl-KDO2-lipid IV(A) + Acyl-carrier protein (R05146, EC 2.3.1.241). Catalysed by Kdo2-lipid IVA lauroyltransferase/acyltransferase: K3557_07515.
10. Lauroyl-KDO2-lipid IV(A) <=> KDO2-lipid A. Reaction R05075. No gene is listed for this step.

## Photorespiration (module M00532, partly present)
1. D-Ribulose 1,5-bisphosphate <=> 2-Phosphoglycolate + 3-Phospho-D-glycerate. Reaction R03140. No gene is listed for this step.
2. 2-Phosphoglycolate <=> Glycolate. 2-Phosphoglycolate + H2O <=> Glycolate + Orthophosphate (R01334, EC 3.1.3.18). Catalysed by phosphoglycolate phosphatase: K3557_11495, K3557_12535, K3557_16570.
3. Glycolate + Oxygen <=> Glyoxylate + Hydrogen peroxide (R00475, EC 1.1.3.15). Catalysed by glycolate dehydrogenase FAD-linked subunit: K3557_16230; glycolate dehydrogenase FAD-binding subunit: K3557_16225; glycolate dehydrogenase iron-sulfur subunit: glcF (K3557_16220).
4. Hydrogen peroxide => Oxygen. 2 Hydrogen peroxide <=> Oxygen + 2 H2O (R00009, EC 1.11.1.6). Catalysed by catalase: K3557_13410, K3557_13430.
5. From the product of step 3: Glyoxylate + L-Glutamate <=> 2-Oxoglutarate + Glycine. Glycine + 2-Oxoglutarate <=> Glyoxylate + L-Glutamate (R00372, EC 2.6.1.44). Catalysed by alanine-glyoxylate transaminase / serine-glyoxylate transaminase / serine-pyruvate transaminase: K3557_04665.
* Alternative to step 5: Glyoxylate <=> Glycine. L-Alanine + Glyoxylate <=> Pyruvate + Glycine (R00369, EC 2.6.1.44). Catalysed by alanine-glyoxylate transaminase / serine-glyoxylate transaminase / serine-pyruvate transaminase: K3557_04665.
6. Glycine <=> L-Serine. Reaction R00945 (K3557_10105), as in step 1 of module M00140.
7. L-Serine + Glyoxylate <=> Hydroxypyruvate + Glycine (R00588, EC 2.6.1.45). Catalysed by alanine-glyoxylate transaminase / serine-glyoxylate transaminase / serine-pyruvate transaminase: K3557_04665.
8. Hydroxypyruvate <=> D-Glycerate. D-Glycerate + NAD+ <=> Hydroxypyruvate + NADH + H+ (R01388, EC 1.1.1.26, 1.1.1.81). Catalysed by glyoxylate reductase: K3557_13105; glyoxylate/hydroxypyruvate reductase: K3557_01000, K3557_03000. Alternatively: D-Glycerate + NADP+ <=> Hydroxypyruvate + NADPH + H+ (R01392, EC 1.1.1.79, 1.1.1.81). Catalysed by glyoxylate/hydroxypyruvate reductase: K3557_01000, K3557_03000.
9. D-Glycerate <=> 3-Phospho-D-glycerate. Reaction R01514. No gene is listed for this step.
10. From the product of step 7: Glycine <=> Ammonia. Reaction R01221 (gcvP, lpdA, K3557_00505, gcvT, gcvH), as in step 4 of module M00621.

## Phenylacetate degradation, phenylaxetate => acetyl-CoA/succinyl-CoA (module M00878, partly present)
1. Phenylacetic acid <=> Phenylacetyl-CoA. ATP + Phenylacetic acid + CoA <=> AMP + Diphosphate + Phenylacetyl-CoA (R02539, EC 6.2.1.30). Catalysed by phenylacetate-CoA ligase: paaF (K3557_00885).
2. Phenylacetyl-CoA <=> 2-(1,2-Epoxy-1,2-dihydrophenyl)acetyl-CoA. Phenylacetyl-CoA + Oxygen + NADPH + H+ <=> 2-(1,2-Epoxy-1,2-dihydrophenyl)acetyl-CoA + H2O + NADP+ (R09838, EC 1.14.13.149). Catalysed by ring-1,2-phenylacetyl-CoA epoxidase subunit PaaA: paaA (K3557_14025), K3557_14050; ring-1,2-phenylacetyl-CoA epoxidase subunit PaaB: paaB (K3557_14030); ring-1,2-phenylacetyl-CoA epoxidase subunit PaaC: paaC (K3557_14035); ring-1,2-phenylacetyl-CoA epoxidase subunit PaaD: paaJ (K3557_14040); ring-1,2-phenylacetyl-CoA epoxidase subunit PaaE: K3557_14045.
3. 2-(1,2-Epoxy-1,2-dihydrophenyl)acetyl-CoA <=> 2-Oxepin-2(3H)-ylideneacetyl-CoA (R09837, EC 5.3.3.18). Catalysed by 2-(1,2-epoxy-1,2-dihydrophenyl)acetyl-CoA isomerase: paaG (K3557_00875), K3557_08180.
4. 2-Oxepin-2(3H)-ylideneacetyl-CoA <=> 3-Oxo-5,6-dehydrosuberyl-CoA semialdehyde. 2-Oxepin-2(3H)-ylideneacetyl-CoA + H2O <=> 3-Oxo-5,6-dehydrosuberyl-CoA semialdehyde (R09836, EC 3.3.2.12). Catalysed by oxepin-CoA hydrolase / 3-oxo-5,6-dehydrosuberyl-CoA semialdehyde dehydrogenase: paaZ (K3557_00870).
5. 3-Oxo-5,6-dehydrosuberyl-CoA semialdehyde <=> 3-Oxo-5,6-dehydrosuberyl-CoA. 3-Oxo-5,6-dehydrosuberyl-CoA semialdehyde + NADP+ + H2O <=> 3-Oxo-5,6-dehydrosuberyl-CoA + NADPH + H+ (R09820, EC 1.2.1.91). Catalysed by oxepin-CoA hydrolase / 3-oxo-5,6-dehydrosuberyl-CoA semialdehyde dehydrogenase: paaZ.
6. 3-Oxo-5,6-dehydrosuberyl-CoA <=> 5-Carboxy-2-pentenoyl-CoA. 3-Oxo-5,6-dehydrosuberyl-CoA + CoA <=> 5-Carboxy-2-pentenoyl-CoA + Acetyl-CoA (R09839, EC 2.3.1.223). Catalysed by 2-(1,2-epoxy-1,2-dihydrophenyl)acetyl-CoA isomerase: paaG, K3557_08180.
7. 5-Carboxy-2-pentenoyl-CoA <=> (3S)-3-Hydroxyadipyl-CoA. 5-Carboxy-2-pentenoyl-CoA + H2O <=> (3S)-3-Hydroxyadipyl-CoA (R06942, EC 4.2.1.17). Catalysed by 3-hydroxyacyl-CoA dehydrogenase / enoyl-CoA hydratase / 3-hydroxybutyryl-CoA epimerase: K3557_10015.
8. (3S)-3-Hydroxyadipyl-CoA <=> 3-Oxoadipyl-CoA. (3S)-3-Hydroxyadipyl-CoA + NAD+ <=> 3-Oxoadipyl-CoA + NADH + H+ (R06941, EC 1.1.1.157, 1.1.1.35). Catalysed by 3-hydroxybutyryl-CoA dehydrogenase: K3557_16915; 3-hydroxyacyl-CoA dehydrogenase / enoyl-CoA hydratase / 3-hydroxybutyryl-CoA epimerase: K3557_10015.
9. 3-Oxoadipyl-CoA <=> Succinyl-CoA. Succinyl-CoA + Acetyl-CoA <=> CoA + 3-Oxoadipyl-CoA (R00829, EC 2.3.1.16). Catalysed by acetyl-CoA acyltransferase: K3557_00410.

## Riboflavin biosynthesis, plants and bacteria, GTP => riboflavin/FMN/FAD (module M00125, partly present)
1. GTP <=> 2,5-Diamino-6-(5-phospho-D-ribosylamino)pyrimidin-4(3H)-one. GTP + 4 H2O <=> Formate + 2,5-Diamino-6-(5-phospho-D-ribosylamino)pyrimidin-4(3H)-one + 2 Orthophosphate (R00425, EC 3.5.4.25). Catalysed by GTP cyclohydrolase II: ribA (K3557_19660); 3,4-dihydroxy 2-butanone 4-phosphate synthase / GTP cyclohydrolase II: ribB (K3557_12325).
2. 2,5-Diamino-6-(5-phospho-D-ribosylamino)pyrimidin-4(3H)-one <=> 5-Amino-6-(5'-phosphoribosylamino)uracil. 2,5-Diamino-6-(5-phospho-D-ribosylamino)pyrimidin-4(3H)-one + H2O <=> 5-Amino-6-(5'-phosphoribosylamino)uracil + Ammonia (R03459, EC 3.5.4.26). Catalysed by diaminohydroxyphosphoribosylaminopyrimidine deaminase / 5-amino-6-(5-phosphoribosylamino)uracil reductase: ribD (K3557_12355).
3. 5-Amino-6-(5'-phosphoribosylamino)uracil <=> 5-Amino-6-(5'-phospho-D-ribitylamino)uracil. 5-Amino-6-(5'-phospho-D-ribitylamino)uracil + NADP+ <=> 5-Amino-6-(5'-phosphoribosylamino)uracil + NADPH + H+ (R03458, EC 1.1.1.193). Catalysed by diaminohydroxyphosphoribosylaminopyrimidine deaminase / 5-amino-6-(5-phosphoribosylamino)uracil reductase: ribD.
4. 5-Amino-6-(5'-phospho-D-ribitylamino)uracil <=> 5-Amino-6-(1-D-ribitylamino)uracil. Reaction R07280. No gene is listed for this step.
5. New starting compound: D-Ribulose 5-phosphate <=> L-3,4-Dihydroxybutan-2-one 4-phosphate. D-Ribulose 5-phosphate <=> L-3,4-Dihydroxybutan-2-one 4-phosphate + Formate (R07281, EC 4.1.99.12). Catalysed by 3,4-dihydroxy 2-butanone 4-phosphate synthase / GTP cyclohydrolase II: ribB.
6. 5-Amino-6-(1-D-ribitylamino)uracil + L-3,4-Dihydroxybutan-2-one 4-phosphate <=> 6,7-Dimethyl-8-(D-ribityl)lumazine. 5-Amino-6-(1-D-ribitylamino)uracil + L-3,4-Dihydroxybutan-2-one 4-phosphate <=> 6,7-Dimethyl-8-(D-ribityl)lumazine + 2 H2O + Orthophosphate (R04457, EC 2.5.1.78). Catalysed by 6,7-dimethyl-8-ribityllumazine synthase: K3557_12320, K3557_19285.
7. 6,7-Dimethyl-8-(D-ribityl)lumazine <=> Riboflavin. 2 6,7-Dimethyl-8-(D-ribityl)lumazine <=> Riboflavin + 5-Amino-6-(1-D-ribitylamino)uracil (R00066, EC 2.5.1.9). Catalysed by riboflavin synthase: K3557_12335.
8. Riboflavin <=> FMN. ATP + Riboflavin <=> ADP + FMN (R00549, EC 2.7.1.26). Catalysed by riboflavin kinase / FMN adenylyltransferase: K3557_04040.
9. FMN <=> FAD. ATP + FMN <=> Diphosphate + FAD (R00161, EC 2.7.7.2). Catalysed by riboflavin kinase / FMN adenylyltransferase: K3557_04040.

## Deoxyribonucleotide biosynthesis, ADP/GDP/CDP/UDP => dATP/dGTP/dCTP/dUTP (module M00053, partly present)
1. ADP <=> dADP. dADP + Thioredoxin disulfide + H2O <=> Thioredoxin + ADP (R02017, EC 1.17.4.1). Catalysed by ribonucleoside-diphosphate reductase alpha chain: K3557_08290, K3557_12960.
2. dADP <=> dATP. ATP + dADP <=> ADP + dATP (R01137, EC 2.7.4.6). Catalysed by nucleoside-diphosphate kinase: ndk.
3. New starting compound: GDP <=> dGDP. dGDP + Thioredoxin disulfide + H2O <=> GDP + Thioredoxin (R02019, EC 1.17.4.1). Catalysed by ribonucleoside-diphosphate reductase alpha chain: K3557_08290, K3557_12960.
4. dGDP <=> dGTP. ATP + dGDP <=> ADP + dGTP (R01857, EC 2.7.4.6). Catalysed by nucleoside-diphosphate kinase: ndk.
5. New starting compound: CDP <=> dCDP. dCDP + Thioredoxin disulfide + H2O <=> Thioredoxin + CDP (R02024, EC 1.17.4.1). Catalysed by ribonucleoside-diphosphate reductase alpha chain: K3557_08290, K3557_12960.
6. dCDP <=> dCTP. ATP + dCDP <=> ADP + dCTP (R02326, EC 2.7.4.6). Catalysed by nucleoside-diphosphate kinase: ndk.
7. New starting compound: UDP <=> dUDP. dUDP + Thioredoxin disulfide + H2O <=> Thioredoxin + UDP (R02018, EC 1.17.4.1). Catalysed by ribonucleoside-diphosphate reductase alpha chain: K3557_08290, K3557_12960.
8. dUDP <=> dUTP. ATP + dUDP <=> ADP + dUTP (R02331, EC 2.7.4.6). Catalysed by nucleoside-diphosphate kinase: ndk.

## Leucine degradation, leucine => acetoacetate + acetyl-CoA (module M00036, partly present)
1. L-Leucine <=> 4-Methyl-2-oxopentanoate. L-Leucine + 2-Oxoglutarate <=> 4-Methyl-2-oxopentanoate + L-Glutamate (R01090, EC 2.6.1.42). Catalysed by branched-chain amino acid aminotransferase: K3557_14055, K3557_18375, K3557_18860.
2. 4-Methyl-2-oxopentanoate + Enzyme N6-(lipoyl)lysine => [Dihydrolipoyllysine-residue (2-methylpropanoyl)transferase] S-(3-methylbutanoyl)dihydrolipoyllysine. 4-Methyl-2-oxopentanoate + Thiamin diphosphate <=> 3-Methyl-1-hydroxybutyl-ThPP + CO2 (R07601, EC 1.2.4.4). Catalysed by 2-oxoisovalerate dehydrogenase E1 component: K3557_19385. Then: 3-Methyl-1-hydroxybutyl-ThPP + Enzyme N6-(lipoyl)lysine <=> [Dihydrolipoyllysine-residue (2-methylpropanoyl)transferase] S-(3-methylbutanoyl)dihydrolipoyllysine + Thiamin diphosphate (R07602, EC 1.2.4.4). Catalysed by 2-oxoisovalerate dehydrogenase E1 component: K3557_19385.
3. [Dihydrolipoyllysine-residue (2-methylpropanoyl)transferase] S-(3-methylbutanoyl)dihydrolipoyllysine <=> 3-Methylbutanoyl-CoA + Enzyme N6-(dihydrolipoyl)lysine. Reaction R04097. No gene is listed for this step.
4. Enzyme N6-(dihydrolipoyl)lysine <=> Enzyme N6-(lipoyl)lysine. Reaction R07618 (lpdA), as in step 6 of module M00009.
5. From the product of step 3: 3-Methylbutanoyl-CoA <=> 3-Methylcrotonyl-CoA. 3-Methylbutanoyl-CoA + FAD <=> 3-Methylcrotonyl-CoA + FADH2 (R04095, EC 1.3.8.4, 1.3.8.7). Catalysed by acyl-CoA dehydrogenase: K3557_10395, K3557_18440; isovaleryl-CoA dehydrogenase: K3557_11475.
6. 3-Methylcrotonyl-CoA <=> 3-Methylglutaconyl-CoA. ATP + 3-Methylcrotonyl-CoA + HCO3- <=> ADP + Orthophosphate + 3-Methylglutaconyl-CoA (R04138, EC 6.4.1.4). Catalysed by 3-methylcrotonyl-CoA carboxylase alpha subunit: K3557_11445; 3-methylcrotonyl-CoA carboxylase beta subunit: K3557_11450.
7. 3-Methylglutaconyl-CoA <=> (S)-3-Hydroxy-3-methylglutaryl-CoA. (S)-3-Hydroxy-3-methylglutaryl-CoA <=> 3-Methylglutaconyl-CoA + H2O (R02085, EC 4.2.1.18). Catalysed by methylglutaconyl-CoA hydratase: K3557_11435.
8. (S)-3-Hydroxy-3-methylglutaryl-CoA <=> Acetoacetate. (S)-3-Hydroxy-3-methylglutaryl-CoA <=> Acetyl-CoA + Acetoacetate (R01360, EC 4.1.3.4). Catalysed by hydroxymethylglutaryl-CoA lyase: K3557_11440.

## Histidine biosynthesis, PRPP => histidine (module M00026, partly present)
1. 5-Phospho-alpha-D-ribose 1-diphosphate <=> 1-(5-Phospho-D-ribosyl)-ATP. 1-(5-Phospho-D-ribosyl)-ATP + Diphosphate <=> ATP + 5-Phospho-alpha-D-ribose 1-diphosphate (R01071, EC 2.4.2.17). Catalysed by ATP phosphoribosyltransferase: hisG (K3557_12970); ATP phosphoribosyltransferase regulatory subunit: K3557_12975.
2. 1-(5-Phospho-D-ribosyl)-ATP <=> Phosphoribosyl-AMP. 1-(5-Phospho-D-ribosyl)-ATP + H2O <=> Phosphoribosyl-AMP + Diphosphate (R04035, EC 3.6.1.31). Catalysed by phosphoribosyl-ATP pyrophosphohydrolase: K3557_12015.
3. Phosphoribosyl-AMP <=> 5-(5-Phospho-D-ribosylaminoformimino)-1-(5-phosphoribosyl)-imidazole-4-carboxamide. Phosphoribosyl-AMP + H2O <=> 5-(5-Phospho-D-ribosylaminoformimino)-1-(5-phosphoribosyl)-imidazole-4-carboxamide (R04037, EC 3.5.4.19). Catalysed by phosphoribosyl-AMP cyclohydrolase: hisI (K3557_09320).
4. 5-(5-Phospho-D-ribosylaminoformimino)-1-(5-phosphoribosyl)-imidazole-4-carboxamide <=> N-(5'-Phospho-D-1'-ribulosylformimino)-5-amino-1-(5''-phospho-D-ribosyl)-4-imidazolecarboxamide (R04640, EC 5.3.1.16). Catalysed by phosphoribosylformimino-5-aminoimidazole carboxamide ribotide isomerase: K3557_07715, hisA (K3557_11990).
5. N-(5'-Phospho-D-1'-ribulosylformimino)-5-amino-1-(5''-phospho-D-ribosyl)-4-imidazolecarboxamide <=> D-erythro-1-(Imidazol-4-yl)glycerol 3-phosphate. N-(5'-Phospho-D-1'-ribulosylformimino)-5-amino-1-(5''-phospho-D-ribosyl)-4-imidazolecarboxamide + L-Glutamine <=> D-erythro-1-(Imidazol-4-yl)glycerol 3-phosphate + 1-(5'-Phosphoribosyl)-5-amino-4-imidazolecarboxamide + L-Glutamate (R04558, EC 4.3.2.10). Catalysed by imidazole glycerol-phosphate synthase subunit HisF: hisF (K3557_12010); imidazole glycerol-phosphate synthase subunit HisH: hisH (K3557_11965).
6. D-erythro-1-(Imidazol-4-yl)glycerol 3-phosphate <=> 3-(Imidazol-4-yl)-2-oxopropyl phosphate. D-erythro-1-(Imidazol-4-yl)glycerol 3-phosphate <=> 3-(Imidazol-4-yl)-2-oxopropyl phosphate + H2O (R03457, EC 4.2.1.19). Catalysed by imidazoleglycerol-phosphate dehydratase: hisB (K3557_11960).
7. 3-(Imidazol-4-yl)-2-oxopropyl phosphate <=> L-Histidinol phosphate. L-Histidinol phosphate + 2-Oxoglutarate <=> 3-(Imidazol-4-yl)-2-oxopropyl phosphate + L-Glutamate (R03243, EC 2.6.1.9). Catalysed by histidinol-phosphate aminotransferase: hisC (K3557_03855), K3557_04675.
8. L-Histidinol phosphate <=> L-Histidinol. Reaction R03013. No gene is listed for this step.
9. L-Histidinol <=> L-Histidinal. Reaction R03012. No gene is listed for this step.
10. L-Histidinal <=> L-Histidine. Reaction R01163. No gene is listed for this step.

## Methionine biosynthesis, aspartate => homoserine => methionine (module M00017, partly present)
1. L-Aspartate <=> 4-Phospho-L-aspartate. Reaction R00480 (K3557_10425), as in step 1 of module M00016.
2. 4-Phospho-L-aspartate <=> L-Aspartate 4-semialdehyde. Reaction R02291 (K3557_20250), as in step 2 of module M00016.
3. L-Aspartate 4-semialdehyde <=> L-Homoserine. L-Homoserine + NAD+ <=> L-Aspartate 4-semialdehyde + NADH + H+ (R01773, EC 1.1.1.3). Catalysed by homoserine dehydrogenase: K3557_12495. Alternatively: L-Homoserine + NADP+ <=> L-Aspartate 4-semialdehyde + NADPH + H+ (R01775, EC 1.1.1.3). Catalysed by homoserine dehydrogenase: K3557_12495.
4. L-Homoserine <=> O-Succinyl-L-homoserine. Succinyl-CoA + L-Homoserine <=> CoA + O-Succinyl-L-homoserine (R01777, EC 2.3.1.46). Catalysed by homoserine O-succinyltransferase/O-acetyltransferase: metA (K3557_09230).
5. O-Succinyl-L-homoserine <=> L-Cystathionine. Reaction R03260. No gene is listed for this step.
6. From the product of step 3: L-Homoserine <=> O-Phospho-L-homoserine. Reaction R01771. No gene is listed for this step.
7. O-Phospho-L-homoserine <=> L-Cystathionine. Reaction R13363. No gene is listed for this step.
8. L-Cystathionine <=> L-Homocysteine. L-Cystathionine + H2O <=> L-Homocysteine + Ammonia + Pyruvate (R01286, EC 4.4.1.13). Catalysed by cysteine-S-conjugate beta-lyase: K3557_01310; cysteine-S-conjugate beta-lyase: K3557_01670, K3557_17120.
9. L-Homocysteine <=> L-Methionine. 5-Methyltetrahydrofolate + L-Homocysteine <=> Tetrahydrofolate + L-Methionine (R00946, EC 2.1.1.13). Catalysed by 5-methyltetrahydrofolate--homocysteine methyltransferase: bmt (K3557_07045), K3557_08390.

## De novo pyrimidine biosynthesis, glutamine (+ PRPP) => UMP (module M00051, partly present)
1. L-Glutamine <=> Carbamoyl phosphate. 2 ATP + L-Glutamine + HCO3- + H2O <=> 2 ADP + Orthophosphate + L-Glutamate + Carbamoyl phosphate (R00575, EC 6.3.5.5). Catalysed by carbamoyl-phosphate synthase large subunit: carB (K3557_04320); carbamoyl-phosphate synthase small subunit: carA (K3557_03575).
2. Carbamoyl phosphate <=> N-Carbamoyl-L-aspartate. Carbamoyl phosphate + L-Aspartate <=> Orthophosphate + N-Carbamoyl-L-aspartate (R01397, EC 2.1.3.2). Catalysed by aspartate carbamoyltransferase catalytic subunit: K3557_14615.
3. N-Carbamoyl-L-aspartate <=> (S)-Dihydroorotate. (S)-Dihydroorotate + H2O <=> N-Carbamoyl-L-aspartate (R01993, EC 3.5.2.3). Catalysed by dihydroorotase: pyrC (K3557_11085), pyrC (K3557_14630).
4. (S)-Dihydroorotate <=> Orotate. (S)-Dihydroorotate + Quinone <=> Orotate + Hydroquinone (R01868, EC 1.3.5.2). Catalysed by dihydroorotate dehydrogenase: K3557_09950.
5. Orotate + 5-Phospho-alpha-D-ribose 1-diphosphate <=> Orotidine 5'-phosphate. Orotidine 5'-phosphate + Diphosphate <=> Orotate + 5-Phospho-alpha-D-ribose 1-diphosphate (R01870, EC 2.4.2.10). Catalysed by orotate phosphoribosyltransferase: K3557_11100.
6. Orotidine 5'-phosphate <=> UMP. Orotidine 5'-phosphate <=> UMP + CO2 (R00965, EC 4.1.1.23). Catalysed by orotidine-5'-phosphate decarboxylase: pyrF (K3557_17590).

## Pyrimidine deoxyribonucleotide biosynthesis, UDP => dTTP (module M00938, partly present)
1. UDP <=> dUDP. Reaction R02018 (K3557_08290, K3557_12960), as in step 7 of module M00053.
2. dUDP <=> dUTP. Reaction R02331 (ndk), as in step 8 of module M00053.
3. dUTP <=> dUMP. dUTP + H2O <=> dUMP + Diphosphate (R02100, EC 3.6.1.23). Catalysed by dUTP diphosphatase: dut (K3557_00980).
4. dUMP <=> dTMP. dUMP + 5,10-Methylenetetrahydrofolate <=> Dihydrofolate + dTMP (R02101, EC 2.1.1.45). Catalysed by thymidylate synthase: K3557_05755.
5. dTMP <=> dTDP. ATP + dTMP <=> ADP + dTDP (R02094, EC 2.7.4.9). Catalysed by dTMP kinase: tmk (K3557_12810).
6. dTDP <=> dTTP. ATP + dTDP <=> ADP + dTTP (R02093, EC 2.7.4.6). Catalysed by nucleoside-diphosphate kinase: ndk.

## UDP-MurNAc biosynthesis, Fru-6P => UDP-MurNAc (module M00995, partly present)
1. D-Fructose 6-phosphate <=> D-Glucosamine 6-phosphate. Reaction R00768 (glmS), as in step 1 of module M00909.
2. D-Glucosamine 6-phosphate <=> alpha-D-Glucosamine 1-phosphate. Reaction R02060 (glmM), as in step 2 of module M00909.
3. alpha-D-Glucosamine 1-phosphate <=> N-Acetyl-alpha-D-glucosamine 1-phosphate. Reaction R05332 (glmU), as in step 3 of module M00909.
4. N-Acetyl-alpha-D-glucosamine 1-phosphate <=> UDP-N-acetyl-alpha-D-glucosamine. Reaction R00416 (glmU), as in step 4 of module M00909.
5. UDP-N-acetyl-alpha-D-glucosamine <=> UDP-N-acetyl-3-(1-carboxyvinyl)-D-glucosamine. Reaction R00660. No gene is listed for this step.
6. UDP-N-acetyl-3-(1-carboxyvinyl)-D-glucosamine <=> UDP-N-acetylmuramate. UDP-N-acetylmuramate + NAD+ <=> UDP-N-acetyl-3-(1-carboxyvinyl)-D-glucosamine + NADH + H+ (R03191, EC 1.3.1.98). Catalysed by UDP-N-acetylmuramate dehydrogenase: murB (K3557_11795). Alternatively: UDP-N-acetylmuramate + NADP+ <=> UDP-N-acetyl-3-(1-carboxyvinyl)-D-glucosamine + NADPH + H+ (R03192, EC 1.3.1.98). Catalysed by UDP-N-acetylmuramate dehydrogenase: murB.

## Tyrosine degradation, tyrosine => homogentisate (module M00044, partly present)
1. L-Tyrosine <=> 3-(4-Hydroxyphenyl)pyruvate. L-Tyrosine + 2-Oxoglutarate <=> 3-(4-Hydroxyphenyl)pyruvate + L-Glutamate (R00734, EC 2.6.1.1, 2.6.1.9). Catalysed by aspartate aminotransferase: K3557_05720; aspartate aminotransferase: K3557_16040; histidinol-phosphate aminotransferase: hisC, K3557_04675.
2. 3-(4-Hydroxyphenyl)pyruvate <=> Homogentisate. 3-(4-Hydroxyphenyl)pyruvate + Oxygen <=> Homogentisate + CO2 (R02521, EC 1.13.11.27). Catalysed by 4-hydroxyphenylpyruvate dioxygenase: hppD (K3557_12175).
3. Homogentisate <=> 4-Maleylacetoacetate. Homogentisate + Oxygen <=> 4-Maleylacetoacetate (R02519, EC 1.13.11.5). Catalysed by homogentisate 1,2-dioxygenase: hmgA (K3557_17350).
4. 4-Maleylacetoacetate <=> 4-Fumarylacetoacetate (R03181, EC 5.2.1.2). Catalysed by maleylacetoacetate isomerase: maiA (K3557_17380).
5. 4-Fumarylacetoacetate <=> Acetoacetate + Fumarate. Acetoacetate + Fumarate <=> 4-Fumarylacetoacetate + H2O (R01364, EC 3.7.1.2). Catalysed by fumarylacetoacetase: fahA (K3557_17355).

## Ubiquinone biosynthesis, prokaryotes, chorismate (+ polyprenyl-PP) => ubiquinol (module M00117, partly present)
1. Chorismate <=> 4-Hydroxybenzoate. Reaction R01302. No gene is listed for this step.
2. 4-Hydroxybenzoate + all-trans-Polyprenyl diphosphate <=> 4-Hydroxy-3-polyprenylbenzoate. all-trans-Polyprenyl diphosphate + 4-Hydroxybenzoate <=> 4-Hydroxy-3-polyprenylbenzoate + Diphosphate (R05000, EC 2.5.1.39). Catalysed by 4-hydroxybenzoate polyprenyltransferase: ubiA (K3557_14690).
3. 4-Hydroxy-3-polyprenylbenzoate <=> 2-Polyprenylphenol. Reaction R04985. No gene is listed for this step.
4. 2-Polyprenylphenol <=> 2-Polyprenyl-6-hydroxyphenol. Reaction R08768. No gene is listed for this step.
5. 2-Polyprenyl-6-hydroxyphenol <=> 2-Polyprenyl-6-methoxyphenol. 2-Polyprenyl-6-hydroxyphenol + S-Adenosyl-L-methionine <=> 2-Polyprenyl-6-methoxyphenol + S-Adenosyl-L-homocysteine (R08769, EC 2.1.1.222). Catalysed by 2-polyprenyl-6-hydroxyphenyl methylase / 3-demethylubiquinone-9 3-methyltransferase: ubiG (K3557_19000).
6. 2-Polyprenyl-6-methoxyphenol <=> 2-Methoxy-6-all-trans-polyprenyl-1,4-benzoquinol. 2-Polyprenyl-6-methoxyphenol + Oxygen <=> 2-Methoxy-6-all-trans-polyprenyl-1,4-benzoquinol + H2O (R12658, EC 1.14.13.-). Catalysed by 2-octaprenyl-6-methoxyphenol hydroxylase: K3557_03550, K3557_19695.
7. 2-Methoxy-6-all-trans-polyprenyl-1,4-benzoquinol <=> 5-Methoxy-2-methyl-3-(all-trans-polyprenyl)benzene-1,4-diol. S-Adenosyl-L-methionine + 2-Methoxy-6-all-trans-polyprenyl-1,4-benzoquinol <=> S-Adenosyl-L-homocysteine + 5-Methoxy-2-methyl-3-(all-trans-polyprenyl)benzene-1,4-diol (R09737, EC 2.1.1.201). Catalysed by demethylmenaquinone methyltransferase / 2-methoxy-6-polyprenyl-1,4-benzoquinol methylase: ubiE (K3557_17905).
8. 5-Methoxy-2-methyl-3-(all-trans-polyprenyl)benzene-1,4-diol <=> 3-Demethylubiquinol. Reaction R12067. No gene is listed for this step.
9. 3-Demethylubiquinol <=> Ubiquinol. S-Adenosyl-L-methionine + 3-Demethylubiquinol <=> S-Adenosyl-L-homocysteine + Ubiquinol (R12657, EC 2.1.1.64). Catalysed by 2-polyprenyl-6-hydroxyphenyl methylase / 3-demethylubiquinone-9 3-methyltransferase: ubiG.

## Pyridoxal phosphate biosynthesis, erythrose-4P => pyridoxal-P (module M00124, partly present)
1. D-Erythrose 4-phosphate <=> 4-Phospho-D-erythronate. Reaction R01825. No gene is listed for this step.
2. 4-Phospho-D-erythronate <=> 2-Oxo-3-hydroxy-4-phosphobutanoate. Reaction R04210. No gene is listed for this step.
3. 2-Oxo-3-hydroxy-4-phosphobutanoate <=> O-Phospho-4-hydroxy-L-threonine. O-Phospho-4-hydroxy-L-threonine + 2-Oxoglutarate <=> 2-Oxo-3-hydroxy-4-phosphobutanoate + L-Glutamate (R05085, EC 2.6.1.52). Catalysed by phosphoserine aminotransferase: K3557_17960.
